Andres (Talon-Jost/SynCom): 3,8-divinyl-chlorophyllide a biosynthesis II (anaerobic)
Organism: an organism or community that the file does not name
4 reactions and 4 genes.

1. Uroporphyrinogen-III carboxy-lyase, EC 4.1.1.37
   4 H+ + UroporphyrinogenIII -> 4 CO2 + CoproporphyrinogenIII  (cytosol)
   Genes: gnl_DSMZ_unitig_0_quiver_consensus_539627_540691

2. coproporphyrinogen-III:S-adenosyl-L-methionine oxidoreductase(decarboxylating), EC 1.3.98.3
   2 S-Adenosyl-L-methionine + CoproporphyrinogenIII -> 2 CO2 + 2 L-Methionine + ProtoporphyrinogenIX + 2 5'-Deoxyadenosine  (cytosol)
   Genes: gnl_DSMZ_unitig_0_quiver_consensus_2090665_2089715

3. Magnesium-protoporphyrin IX chelatase, EC 6.6.1.1
   H2O + ATP + Protoporphyrin + Mg <-> Phosphate + 3 H+ + ADP + Mg-protoporphyrin IX  (cytosol)
   Genes: gnl_DSMZ_unitig_0_quiver_consensus_4198128_4197307 and gnl_DSMZ_unitig_0_quiver_consensus_4202158_4198394

4. Uroporphyrinogen I carboxy-lyase, EC 4.1.1.37
   4 H+ + UroporphyrinogenI -> 4 CO2 + CoproporphyrinogenI  (cytosol)
   Genes: gnl_DSMZ_unitig_0_quiver_consensus_539627_540691

Genes: gnl_DSMZ_unitig_0_quiver_consensus_539627_540691, gnl_DSMZ_unitig_0_quiver_consensus_4198128_4197307, gnl_DSMZ_unitig_0_quiver_consensus_4202158_4198394, gnl_DSMZ_unitig_0_quiver_consensus_2090665_2089715